326522.8 (emmamglass/ProbioticsAndWomensHealth): Cysteine and methionine metabolism
Organism: Neisseria animaloris
24 reactions and 27 genes.
The model file names no subsystems; reactions are grouped by the subsystem or pathway that their identifiers have in BiGG, VMH, KEGG or MetaCyc, so a group may be only a fragment of its pathway.
Identifiers like nzo:SAMEA4504057_2284 are KEGG genes, often of other species, which seem to stand in for this genome's matching genes.

1. Serine Acetyltransferase (rxn27109_c), EC 2.3.1.30
   Acetyl-CoA + L-Serine <=> O-Acetyl-L-serine + CoA  (cytosol)
   Genes: nzo:SAMEA4504057_2284

2. Cysteine Synthase (rxn32343_c), EC 2.5.1.47, 2.5.1.65
   H2S + O-Acetyl-L-serine => Acetate + L-Cysteine  (cytosol)
   Genes: pfla:Pflav_073950 or nzl:D0T92_06510

3. CGT (rxn34671_c), EC 2.6.1.1, 2.6.1.3
   Mercaptopyruvate + L-Glutamate <=> 2-Oxoglutarate + L-Cysteine  (cytosol)
   Genes: nzo:SAMEA4504057_1471

4. 2-keto-4-methylthiobutyrate transamination (rxn32249_c), EC 2.6.1.5, 2.6.1.57
   4-methylthio 2-oxobutyrate + L-Glutamate <=> 2-Oxoglutarate + L-Methionine  (cytosol)
   Genes: nzo:SAMEA4504057_1646

5. L-Cysteate:2-oxoglutarate aminotransferase (rxn33740_c), EC 2.6.1.1
   L-Cysteate + 2-Oxoglutarate <=> 3-Sulfopyruvate + L-Glutamate  (cytosol)
   Genes: nzo:SAMEA4504057_1471

6. 3-Sulfino-L-Alanine:2-Oxoglutarate Aminotransferase (rxn33295_c), EC 2.6.1.1
   3-Sulfinoalanine + 2-Oxoglutarate <=> 3-Sulfinopyruvate + L-Glutamate  (cytosol)
   Genes: nzo:SAMEA4504057_1471

7. (R)-2-hydroxyacid:NAD+ oxidoreductase (rxn04934_c), EC 1.1.1.272, 1.1.1.337
   (2R)-3-Sulfolactate + NAD <=> NADH + H+ + 3-Sulfopyruvate  (cytosol)
   Genes: nwe:SAMEA3174300_0887

8. 5-Methyltetrahydrofolate:L-homocysteine S-methyltransferase (rxn35345_c), EC 2.1.1.13
   Homocysteine + 5-Methyltetrahydrofolate <=> L-Methionine + Tetrahydrofolate  (cytosol)
   Genes: daa:AKL17_2636

9. L-methionine:oxidized-thioredoxin S-oxidoreductase (rxn06077_c), EC 1.8.4.13, 1.8.4.14
   trdox + H2O + L-Methionine <=> L-Methionine S-oxide + trdrd  (cytosol)
   Genes: nwe:SAMEA3174300_1496 or aqs:DKK66_01350

10. Methionine Adenosyltransferase (rxn28979_c), EC 2.5.1.6
   H2O + ATP + L-Methionine => Phosphate + PPi + S-Adenosyl-L-methionine + H+  (cytosol)
   Genes: nzo:SAMEA4504057_0697

11. DNA (cytosine-5-)-methyltransferase (rxn35283_c), EC 2.1.1.37
   DNA cytosine + S-Adenosyl-L-methionine <=> DNA 5-methylcytosine + S-Adenosyl-homocysteine + H+  (cytosol)
   Genes: plh:VT85_23895 or sgq:SGLAD_v1c04160 or amij:EQM06_00700 or echg:FY206_05140 or nma:NMA0427 or nmi:NMO_0082

12. S-Adenosyl-L-homocysteine homocysteinylribohydrolase (rxn00143_c), EC 3.2.2.9
   H2O + S-Adenosyl-homocysteine <=> S-Ribosylhomocysteine + Adenine  (cytosol)
   Genes: nzl:D0T92_02750

13. 5'-methylthioadenosine nucleosidase (rxn30734_c), EC 3.2.2.16, 3.2.2.9
   H2O + 5-Methylthioadenosine <=> 5-Methylthio-D-ribose + Adenine  (cytosol)
   Genes: nzl:D0T92_02750

14. S-(5-deoxy-D-ribos-5-yl)-L-homocysteine homocysteine-lyase[(4S)-4,5-dihydroxypentan-2,3-dione-forming] (rxn14169_c), EC 4.4.1.21
   S-Ribosylhomocysteine => N-(3-Oxododecanoyl)homoserine lactone + Homocysteine  (cytosol)
   Genes: nci:NCTC10296_01015

15. 5-Methyltetrahydropteroyltriglutamate---Homocysteine S-Methyltransferase (rxn35284_c), EC 2.1.1.14
   Homocysteine + 5-Methyltetrahydropteroyltri-L-glutamate => L-Methionine + Tetrahydropteroyltri-L-glutamate  (cytosol)
   Genes: nci:NCTC10296_00375

16. L-Methionine methanethiol-lyase (deaminating) (rxn30731_c), EC 4.4.1.11
   H2O + L-Methionine => MTTL + NH3 + 2-Oxobutyrate  (cytosol)
   Genes: cbi:CLJ_B0032

17. L-Cysteine Hydrogen-Sulfide-Lyase (Deaminating; Pyruvate-Forming) (rxn33352_c), EC 4.1.99.1, 4.4.1.1, 4.4.1.28
   H2O + L-Cysteine => NH3 + Pyruvate + H+ + H2S  (cytosol)
   Genes: nwe:SAMEA3174300_0103 or tta:Theth_1508

18. L-Cystine L-Cysteine-Lyase (Deaminating) (rxn01735_c), EC 4.4.1.1, 4.4.1.8
   L-Cystine + H2O <=> Thiocysteine + NH3 + Pyruvate  (cytosol)
   Genes: nwe:SAMEA3174300_0103 or tta:Theth_1508

19. Homoserine O-Succinyltransferase (rxn33981_c), EC 2.3.1.46
   L-Homoserine + Succinyl-CoA => O-Succinyl-L-homoserine + CoA  (cytosol)
   Genes: teq:TEQUI_0452 or mcub:MCBB_1047 or nzo:SAMEA4504057_1373

20. Acetyl-CoA:L-homoserine O-acetyltransferase (rxn01303_c), EC 2.3.1.31
   Acetyl-CoA + L-Homoserine => O-Acetyl-L-homoserine + CoA  (cytosol)
   Genes: teq:TEQUI_0452 or mcub:MCBB_1047 or nzo:SAMEA4504057_1373

21. Beta-cystathionase (rxn30634_c), EC 4.4.1.8
   (2R)-2-azaniumyl-4-{[(2R)-2-azaniumyl-2-carboxylatoethyl]sulfanyl}butanoate + H2O => NH3 + Pyruvate + Homocysteine  (cytosol)
   Genes: nwe:SAMEA3174300_0103 or tta:Theth_1508

22. L-Serine hydro-lyase (deaminating) (rxn00426_c), EC 4.3.1.17
   L-Serine <=> Dehydroalanine + H2O  (cytosol)
   Genes: eex:EZJ17_08225

23. Putrescine Aminopropyltransferase (rxn28988_c), EC 2.5.1.16
   Putrescine + S-Adenosylmethioninamine <=> 5-Methylthioadenosine + Spermidine + H+  (cytosol)
   Genes: nzo:SAMEA4504057_1728

24. S-Adenosylmethioninamine:Spermidine 3-Aminopropyltransferase (rxn34576_c), EC 2.5.1.16, 2.5.1.22
   Spermine + H+ + 5-Methylthioadenosine <=> Spermidine + S-Adenosylmethioninamine  (cytosol)
   Genes: nzo:SAMEA4504057_1728

Genes: daa:AKL17_2636, nwe:SAMEA3174300_1496, aqs:DKK66_01350, plh:VT85_23895, sgq:SGLAD_v1c04160, amij:EQM06_00700, echg:FY206_05140, nma:NMA0427, nmi:NMO_0082, nzo:SAMEA4504057_2284, teq:TEQUI_0452, mcub:MCBB_1047, nzo:SAMEA4504057_1373, nzo:SAMEA4504057_0697, nzo:SAMEA4504057_1646, nzo:SAMEA4504057_1728, nzo:SAMEA4504057_1471, nzl:D0T92_02750, nci:NCTC10296_01015, nci:NCTC10296_00375, pfla:Pflav_073950, nzl:D0T92_06510, nwe:SAMEA3174300_0103, tta:Theth_1508, eex:EZJ17_08225, cbi:CLJ_B0032, nwe:SAMEA3174300_0887